Lactobacillus fermentum ATCC 14931 (Tjmoutinho/Lactobacillus): Primary bile acid biosynthesis
Organism: Limosilactobacillus fermentum ATCC 14931
8 reactions and 5 genes.
The model file names no subsystems; reactions are grouped by the subsystem or pathway that their identifiers have in BiGG, VMH, KEGG or MetaCyc, so a group may be only a fragment of its pathway.

reaction | equation | compartment | EC | gene rule | PMID
rxn02796_c: chenodeoxycholoyltaurine amidohydrolase | H2O + Taurochenodeoxycholate ⇌ Taurine + Chenodiol | cytosol | 3.5.1.24, 3.5.1.74 | 525325_._3_._peg_._153 or 525325_._3_._peg_._435 | -
rxn02015_c: Taurocholate amidohydrolase | H2O + Taurocholate ⇌ Taurine + Cholate | cytosol | 3.5.1.24 | 525325_._3_._peg_._153 or 525325_._3_._peg_._435 | -
rxn04068_c: Glycocholate amidohydrolase | H2O + Glycocholate ⇌ Glycine + Cholate | cytosol | 3.5.1.24 | 525325_._3_._peg_._153 or 525325_._3_._peg_._435 | -
rxn02795_c: Glycochenodeoxycholate amidohydrolase | H2O + Glycochenodeoxycholate ⇌ Glycine + Chenodiol | cytosol | 3.5.1.24 | 525325_._3_._peg_._153 or 525325_._3_._peg_._435 | -
rxn02639_c: 3alpha,7alpha,12alpha-trihydroxy-5beta-cholanoyl-CoA:propanoyl-CoA C-acyltransferase | Propionyl-CoA + Choloyl-CoA ⇌ CoA + 3alpha,7alpha,12alpha-Trihydroxy-5beta-24-oxocholestanoyl-CoA | cytosol | 2.3.1.176 | 525325_._3_._peg_._1078 or 525325_._3_._peg_._1662 | -
rxn03289_c: 3alpha,7alpha,12alpha,24-tetrahydroxy-5beta-cholestanoyl-CoA:NAD+ oxidoreductase | NAD + 3alpha,7alpha,12alpha,24-Tetrahydroxy-5beta-cholestanoyl-CoA ⇌ NADH + H+ + 3alpha,7alpha,12alpha-Trihydroxy-5beta-24-oxocholestanoyl-CoA | cytosol | 1.1.1.35 | 525325_._3_._peg_._1007 | -
rxn03287_c: 3alpha,7alpha,24-trihydroxy-5beta-cholestanoyl-CoA:NAD+ oxidoreductase | NAD + 3alpha,7alpha,24-Trihydroxy-5beta-cholestanoyl-CoA ⇌ NADH + H+ + 3alpha,7alpha-Dihydroxy-5beta-24-oxocholestanoyl-CoA | cytosol | 1.1.1.35 | 525325_._3_._peg_._1007 | -
rxn14138_c: Propanoyl-CoA:acetyl-CoA C-acyltransferase | Propionyl-CoA + Chenodeoxycholoyl-CoA ⇌ CoA + 3alpha,7alpha-Dihydroxy-5beta-24-oxocholestanoyl-CoA | cytosol | 2.3.1.176 | 525325_._3_._peg_._1078 or 525325_._3_._peg_._1662 | -

Genes: 525325_._3_._peg_._153, 525325_._3_._peg_._435, 525325_._3_._peg_._1078, 525325_._3_._peg_._1662, 525325_._3_._peg_._1007